Degradation of aromatic compounds - Levilactobacillus zymae
KEGG pathway lzy01220
Organism: Levilactobacillus zymae (Prokaryotes > Bacteria > Bacilli > Levilactobacillus)
The steps and any description are KEGG's general ones. This genome's genes are matched to them by orthology.
Class: Pathway map

Reactions:
- 2-Hydroxymuconate <=> gamma-Oxalocrotonate (R03966, EC 5.3.2.6). Catalysed by 4-oxalocrotonate tautomerase: LZ3411_1364.
- Acetaldehyde => Acetyl-CoA. Acetaldehyde + CoA + NAD+ <=> Acetyl-CoA + NADH + H+ (R00228, EC 1.2.1.10). Catalysed by acetaldehyde dehydrogenase / alcohol dehydrogenase: LZ3411_2306.
- 2-Hydroxy-5-methyl-cis,cis-muconate <=> 2-Oxo-5-methyl-cis-muconate (R05389, EC 5.3.2.6). Catalysed by 4-oxalocrotonate tautomerase: LZ3411_1364.
- 4-Methylbenzyl alcohol => p-Tolualdehyde. 4-Methylbenzyl alcohol + NAD+ <=> p-Tolualdehyde + NADH + H+ (R05282, EC 1.1.1.90). Catalysed by aryl-alcohol dehydrogenase: LZ3411_2192.
- 2-Methylbenzyl alcohol => 2-Methylbenzaldehyde. 2-Methylbenzyl alcohol + NAD+ <=> 2-Methylbenzaldehyde + NADH + H+ (R05348, EC 1.1.1.90). Catalysed by aryl-alcohol dehydrogenase: LZ3411_2192.
- 3-Methylbenzyl alcohol => 3-Methylbenzaldehyde. 3-Methylbenzyl alcohol + NAD+ <=> 3-Methylbenzaldehyde + NADH + H+ (R05347, EC 1.1.1.90). Catalysed by aryl-alcohol dehydrogenase: LZ3411_2192.
- Benzyl alcohol => Benzaldehyde. Benzyl alcohol + NAD+ <=> Benzaldehyde + NADH + H+ (R01763, EC 1.1.1.90). Catalysed by aryl-alcohol dehydrogenase: LZ3411_2192.
- 2-Carboxy-2,5-dihydro-5-oxofuran-2-acetate => 2-Oxo-2,3-dihydrofuran-5-acetate. 2-Carboxy-2,5-dihydro-5-oxofuran-2-acetate <=> 2-Oxo-2,3-dihydrofuran-5-acetate + CO2 (R03470, EC 4.1.1.44). Catalysed by 4-carboxymuconolactone decarboxylase: LZ3411_0819.
- 1-Hydroxymethylnaphthalene => 1-Naphthaldehyde. 1-Hydroxymethylnaphthalene + NAD+ <=> 1-Naphthaldehyde + NADH + H+ (R06917, EC 1.1.1.1). Catalysed by acetaldehyde dehydrogenase / alcohol dehydrogenase: LZ3411_2306; alcohol dehydrogenase, propanol-preferring: LZ3411_1458, LZ3411_2173.
- (2-Naphthyl)methanol => 2-Naphthaldehyde. (2-Naphthyl)methanol + NAD+ <=> 2-Naphthaldehyde + NADH + H+ (R06927, EC 1.1.1.1). Catalysed by acetaldehyde dehydrogenase / alcohol dehydrogenase: LZ3411_2306; alcohol dehydrogenase, propanol-preferring: LZ3411_1458, LZ3411_2173.
